One subsystem of SRR9220399.asm1 (Gibbons-Lab/2021_microbiome_course_data), a genome-scale metabolic model of an organism or community that the file does not name: 3 reactions and 8 genes.
The model file names no subsystems; reactions are grouped by the subsystem or pathway that their identifiers have in BiGG, VMH, KEGG or MetaCyc, so a group may be only a fragment of its pathway.

- FMN C17H19N4O9P + H2O => Phosphate + Riboflavin C17H20N4O6 in the cytosol. Acid phosphatase (FMN) (EC 3.1.3.102, 3.1.3.2), encoded by k141_103_45 or k141_140_17 or k141_163_16 or k141_42_165 or k141_69_51.
- GTP + 3 H2O => 2 5 Diamino 6 hydroxy 4 5 phosphoribosylamino pyrimidine + Formate + 2 H+ + Diphosphate in the cytosol. GTP cyclohydrolase II, encoded by k141_196_29 or k141_44_8.
- 2 5 Diamino 6 hydroxy 4 5 phosphoribosylamino pyrimidine + H2O + H+ => 5-Amino-6-(5'-phosphoribosylamino)uracil + Ammonium in the cytosol. Diaminohydroxyphosphoribosylaminopyrimidine deaminase, encoded by k141_69_83.

Subsystem: Riboflavin metabolism